Benzoate degradation in Fenollaria massiliensis (metagenomic species pangenome msp_1457)
Subsystem of Gut microbiome atlas model msp_1457, a genome-scale metabolic model of Fenollaria massiliensis (metagenomic species pangenome msp_1457). It holds 5 reactions.
The model file names no subsystems; reactions are grouped by the subsystem or pathway that their identifiers have in BiGG, VMH, KEGG or MetaCyc, so a group may be only a fragment of its pathway.

reaction | equation | compartment | EC | gene rule | PMID
4-Hydroxy-4-carboxymethyl-2-oxoglutarate pyruvate-lyase | 4-Carboxy-4-hydroxy-2-oxoadipate => Pyruvate + Oxaloacetate | cytosol | 4.1.3.17 | - | -
4-Hydroxy-4-methyl-2-oxoglutarate pyruvate-lyase | 2 Pyruvate => Parapyruvate | cytosol | 4.1.3.17 | - | -
4-hydroxybenzoate,NADPH:oxygen oxidoreductase (1-hydroxylating, | NADPH + O2 + 2 H+ + 4-Hydroxybenzoate => H2O + NADP + CO2 + Quinol | cytosol | 1.14.13.64 | - | -
4-Carboxymethylbut-3-en-4-olide enol-lactonohydrolase | H2O + 3-oxoadipate-enol-lactone => H+ + 3-Oxoadipate | cytosol | 3.1.1.24 | - | -
Glutaconyl-1-CoA carboxy-lyase | H+ + Glutaconyl-1-CoA => CO2 + Crotonyl-CoA | cytosol | 4.1.1.70 | - | -